# Cardiolipin Biosynthesis CL(20:4(5Z,8Z,11Z,14Z)/22:6(4Z,7Z,10Z,13Z,16Z,19Z)/20:4(5Z,8Z,11Z,14Z)/22:6(4Z,7Z,10Z,13Z,16Z,19Z)) (SMP0095262, PW096283)

Organism: Rattus norvegicus
Category: Metabolic

## Description
Cardiolipin (CL) is an important component of the inner mitochondrial membrane where it constitutes about 20% of the total lipid composition. It is essential for the optimal function of numerous enzymes that are involved in mitochondrial energy metabolism (Wikipedia). Cardiolipin biosynthesis occurs mainly in the mitochondria, but there also exists an alternative synthesis route for CDP-diacylglycerol that takes place in the endoplasmic reticulum. This second route may supplement this pathway. All membrane-localized enzymes are coloured dark green in the image. First, dihydroxyacetone phosphate (or glycerone phosphate) from glycolysis is used by the cytosolic enzyme glycerol-3-phosphate dehydrogenase [NAD(+)] to synthesize sn-glycerol 3-phosphate. Second, the mitochondrial outer membrane enzyme glycerol-3-phosphate acyltransferase esterifies an acyl-group to the sn-1 position of sn-glycerol 3-phosphate to form 1-acyl-sn-glycerol 3-phosphate (lysophosphatidic acid or LPA). Third, the enzyme 1-acyl-sn-glycerol-3-phosphate acyltransferase converts LPA into phosphatidic acid (PA or 1,2-diacyl-sn-glycerol 3-phosphate) by esterifying an acyl-group to the sn-2 position of the glycerol backbone. PA is then transferred to the inner mitochondrial membrane to continue cardiolipin synthesis. Fourth, magnesium-dependent phosphatidate cytidylyltransferase catalyzes the conversion of PA into CDP-diacylglycerol. Fifth, CDP-diacylglycerol--glycerol-3-phosphate 3-phosphatidyltransferase synthesizes phosphatidylglycerophosphate (PGP). Sixth, phosphatidylglycerophosphatase and protein-tyrosine phosphatase dephosphorylates PGP to form phosphatidylglycerol (PG). Last, cardiolipin synthase catalyzes the synthesis of cardiolipin by transferring a phosphatidyl group from a second CDP-diacylglycerol to PG. It requires a divalent metal cation cofactor.

## Proteins
Phosphatidate cytidylyltransferase (Cds2, G3V8W2); Phosphatidylglycerophosphatase and protein-tyrosine phosphatase 1 (Ptpmt1, G3V7B6); CDP-diacylglycerol--glycerol-3-phosphate 3-phosphatidyltransferase (Pgs1, D4A5W8); Cardiolipin synthase (CMP-forming) (Crls1, Q5U2V5); Glycerol-3-phosphate dehydrogenase [NAD(+)] (Gpd1l, D3ZAP9); Glycerol-3-phosphate acyltransferase 2, mitochondrial (Gpat2, D3ZI76); 1-acylglycerol-3-phosphate O-acyltransferase 1

## Metabolites
Arachidonyl-CoA; CDP-DG(20:4(5Z,8Z,11Z,14Z)/22:6(4Z,7Z,10Z,13Z,16Z,19Z)); CL(20:4(5Z,8Z,11Z,14Z)/22:6(4Z,7Z,10Z,13Z,16Z,19Z)/20:4(5Z,8Z,11Z,14Z)/22:6(4Z,7Z,10Z,13Z,16Z,19Z)); Coenzyme A; Cytidine monophosphate; Cytidine triphosphate; Dihydroxyacetone phosphate; Docosahexaenoyl-CoA; Glycerol 3-phosphate; Hydrogen Ion; LPA(20:4(5Z,8Z,11Z,14Z)/0:0); NAD; NADH; PA(20:4(5Z,8Z,11Z,14Z)/22:6(4Z,7Z,10Z,13Z,16Z,19Z)); PG(20:4(5Z,8Z,11Z,14Z)/22:6(4Z,7Z,10Z,13Z,16Z,19Z)); PGP(20:4(5Z,8Z,11Z,14Z)/22:6(4Z,7Z,10Z,13Z,16Z,19Z)); Phosphate; Pyrophosphate; Water

## Reactions
1. NADH + Dihydroxyacetone phosphate + Hydrogen Ion => NAD + Glycerol 3-phosphate; enzyme: Glycerol-3-phosphate dehydrogenase [NAD(+)], cytoplasmic (Gpd1l)
2. Arachidonyl-CoA + Glycerol 3-phosphate => Coenzyme A + LPA(20:4(5Z,8Z,11Z,14Z)/0:0); enzyme: Glycerol-3-phosphate acyltransferase 2, mitochondrial (Gpat2)
3. Docosahexaenoyl-CoA + LPA(20:4(5Z,8Z,11Z,14Z)/0:0) => Coenzyme A + PA(20:4(5Z,8Z,11Z,14Z)/22:6(4Z,7Z,10Z,13Z,16Z,19Z)); enzyme: 1-acylglycerol-3-phosphate O-acyltransferase 1
4. Transport: PA(20:4(5Z,8Z,11Z,14Z)/22:6(4Z,7Z,10Z,13Z,16Z,19Z)) [Mitochondrial Outer Membrane] => PA(20:4(5Z,8Z,11Z,14Z)/22:6(4Z,7Z,10Z,13Z,16Z,19Z)) [Mitochondrial Inner Membrane]
5. Cytidine triphosphate + PA(20:4(5Z,8Z,11Z,14Z)/22:6(4Z,7Z,10Z,13Z,16Z,19Z)) => CDP-DG(20:4(5Z,8Z,11Z,14Z)/22:6(4Z,7Z,10Z,13Z,16Z,19Z)) + Pyrophosphate; enzyme: Phosphatidate cytidylyltransferase (Cds2); EC 2.7.7.41
6. CDP-DG(20:4(5Z,8Z,11Z,14Z)/22:6(4Z,7Z,10Z,13Z,16Z,19Z)) + Glycerol 3-phosphate => PGP(20:4(5Z,8Z,11Z,14Z)/22:6(4Z,7Z,10Z,13Z,16Z,19Z)) + Cytidine monophosphate; enzyme: CDP-diacylglycerol--glycerol-3-phosphate 3-phosphatidyltransferase (Pgs1); EC 2.7.8.5
7. PGP(20:4(5Z,8Z,11Z,14Z)/22:6(4Z,7Z,10Z,13Z,16Z,19Z)) + Water => PG(20:4(5Z,8Z,11Z,14Z)/22:6(4Z,7Z,10Z,13Z,16Z,19Z)) + Phosphate; enzyme: Phosphatidylglycerophosphatase and protein-tyrosine phosphatase 1 (Ptpmt1)
8. CDP-DG(20:4(5Z,8Z,11Z,14Z)/22:6(4Z,7Z,10Z,13Z,16Z,19Z)) + PG(20:4(5Z,8Z,11Z,14Z)/22:6(4Z,7Z,10Z,13Z,16Z,19Z)) => Cytidine monophosphate + CL(20:4(5Z,8Z,11Z,14Z)/22:6(4Z,7Z,10Z,13Z,16Z,19Z)/20:4(5Z,8Z,11Z,14Z)/22:6(4Z,7Z,10Z,13Z,16Z,19Z)); enzyme: Cardiolipin synthase (CMP-forming) (Crls1)

## Linked pathways
Glycolysis via Dihydroxyacetone phosphate